# Selenocompound metabolism - Bifidobacterium animalis subsp. lactis V9
KEGG pathway blv00450
Organism: Bifidobacterium animalis subsp. lactis V9 (Prokaryotes > Bacteria > Actinomycetota > Bifidobacterium)
Projected from a reference pathway through KEGG orthologs, so not all of it need apply to this organism.
Class: Metabolism > Metabolism of other amino acids

Reactions
L-Selenocysteine => L-Alanine + Hydrogen selenide. L-Selenocysteine + Reduced acceptor <=> Hydrogen selenide + L-Alanine + Acceptor (R03599, EC 4.4.1.16). Catalysed by cysteine desulfurase / selenocysteine lyase: BalV_0881.
L-Selenocysteine => L-Selenocystathionine. O-Phosphorylhomoserine + L-Selenocysteine <=> L-Selenocystathionine + Orthophosphate (R04944, EC 2.5.1.48). Catalysed by cystathionine gamma-synthase: BalV_0540.
L-Selenocystathionine => Selenohomocysteine. L-Selenocystathionine + H2O <=> Selenohomocysteine + Ammonia + Pyruvate (R04941, EC 4.4.1.13). Catalysed by cysteine-S-conjugate beta-lyase: BalV_0416; cysteine-S-conjugate beta-lyase: BalV_0915, BalV_1035.
Selenohomocysteine => L-Selenomethionine. Selenohomocysteine + 5-Methyltetrahydropteroyltri-L-glutamate <=> L-Selenomethionine + Tetrahydropteroyltri-L-glutamate (R09365, EC 2.1.1.14). Catalysed by 5-methyltetrahydropteroyltriglutamate--homocysteine methyltransferase: BalV_0850.
L-Selenomethionine => Selenomethionyl-tRNA(Met). ATP + L-Selenomethionine + tRNA(Met) <=> AMP + Diphosphate + Selenomethionyl-tRNA(Met) (R04773, EC 6.1.1.10). Catalysed by methionyl-tRNA synthetase: BalV_1491.
L-Selenocysteine => L-Selenocystathionine. O-Succinyl-L-homoserine + L-Selenocysteine <=> L-Selenocystathionine + Succinate (R04946, EC 2.5.1.48). Catalysed by cystathionine gamma-synthase: BalV_0540.
Selenite => Hydrogen selenide. Hydrogen selenide + 3 NADP+ + 3 H2O <=> Selenite + 3 NADPH + 5 H+ (R03596, EC 1.8.1.9). Catalysed by thioredoxin reductase (NADPH): BalV_0832, BalV_1564.
Methylselenic acid => Methaneselenol. 2 NADPH + 2 H+ + Methylselenic acid <=> 2 NADP+ + 2 H2O + Methaneselenol (R09372, EC 1.8.1.9). Catalysed by thioredoxin reductase (NADPH): BalV_0832, BalV_1564.
